Glycerophospholipid metabolism in Akkermansia muciniphila ATCC BAA 835
Subsystem of EMBL GEMs Akkermansia muciniphila ATCC BAA 835, a genome-scale metabolic model of Akkermansia muciniphila ATCC BAA 835. It holds 119 reactions and 11 genes.
The model file names no subsystems; reactions are grouped by the subsystem or pathway that their identifiers have in BiGG, VMH, KEGG or MetaCyc, so a group may be only a fragment of its pathway.

- Dodecanoyl-ACP (n-C12:0ACP) + H+ + Phosphate → Acyl carrier protein + Dodecanoly-phosphate (n-C12:0) in the cytosol. Acyl-(acyl carrier protein):phosphate acyltransferase (C12:0), encoded by plsX [WP_012419323_1].
- Dodecanoly-phosphate (n-C12:0) + Glycerol 3-phosphate → 1-dodecanoyl-sn-glycerol 3-phosphate + H+ + Phosphate in the cytosol. Acyl-phosphate:glycerol-3-phosphate acyltransferase (C12:0), encoded by plsY [WP_012419845_1].
- 1-dodecanoyl-sn-glycerol 3-phosphate + Dodecanoyl-ACP (n-C12:0ACP) → Acyl carrier protein + 1,2-didodecanoyl-sn-glycerol 3-phosphate in the cytosol. 1-tetradecanoyl-sn-glycerol 3-phosphate O-acyltransferase (n-C12:0) (EC 2.3.1.51), no gene assigned.
- CTP + H+ + 1,2-didodecanoyl-sn-glycerol 3-phosphate → CDP-1,2-didodecanoylglycerol + Diphosphate in the cytosol. CDP-diacylglycerol synthetase (n-C12:0) (EC 2.7.7.41), encoded by WP_031930489.1 or GOZ73_RS09150 [WP_031931152_1].
- CDP-1,2-didodecanoylglycerol + Glycerol 3-phosphate → CMP + H+ + Phosphatidylglycerophosphate (didodecanoyl, n-C12:0) in the cytosol. Phosphatidylglycerol synthase (n-C12:0) (EC 2.7.8.5), encoded by WP_035195846.1.
- CDP-1,2-didodecanoylglycerol + L-Serine → CMP + H+ + Phosphatidylserine (didodecanoyl, n-C12:0) in the cytosol. Phosphatidylserine syntase (n-C12:0) (EC 2.7.8.8), encoded by WP_012420423.1.
- H+ + Phosphatidylserine (didodecanoyl, n-C12:0) → CO2 + Phosphatidylethanolamine (didodecanoyl, n-C12:0) in the cytosol. Phosphatidylserine decarboxylase (n-C12:0) (EC 4.1.1.65), encoded by WP_012420686.1.
- H+ + Myristoyl-ACP (n-C14:0ACP) + Phosphate → Acyl carrier protein + Tetradecanoyl-phosphate (n-C14:0) in the cytosol. Acyl-(acyl carrier protein):phosphate acyltransferase (C14:0), encoded by plsX [WP_012419323_1].
- Glycerol 3-phosphate + Tetradecanoyl-phosphate (n-C14:0) → 1-tetradecanoyl-sn-glycerol 3-phosphate + H+ + Phosphate in the cytosol. Acyl-phosphate:glycerol-3-phosphate acyltransferase (C14:0), encoded by plsY [WP_012419845_1].
- 1-tetradecanoyl-sn-glycerol 3-phosphate + Myristoyl-ACP (n-C14:0ACP) → Acyl carrier protein + 1,2-ditetradecanoyl-sn-glycerol 3-phosphate in the cytosol. 1-tetradecanoyl-sn-glycerol 3-phosphate O-acyltransferase (n-C14:0) (EC 2.3.1.51), no gene assigned.
- CTP + H+ + 1,2-ditetradecanoyl-sn-glycerol 3-phosphate → CDP-1,2-ditetradecanoylglycerol + Diphosphate in the cytosol. CDP-diacylglycerol synthetase (n-C14:0) (EC 2.7.7.41), encoded by WP_031930489.1 or GOZ73_RS09150 [WP_031931152_1].
- CDP-1,2-ditetradecanoylglycerol + Glycerol 3-phosphate → CMP + H+ + Phosphatidylglycerophosphate (ditetradecanoyl, n-C14:0) in the cytosol. Phosphatidylglycerol synthase (n-C14:0), encoded by WP_035195846.1.
- CDP-1,2-ditetradecanoylglycerol + L-Serine → CMP + H+ + Phosphatidylserine (ditetradecanoyl, n-C14:0) in the cytosol. Phosphatidylserine syntase (n-C14:0), no gene assigned.
- H+ + Phosphatidylserine (ditetradecanoyl, n-C14:0) → CO2 + Phosphatidylethanolamine (ditetradecanoyl, n-C14:0) in the cytosol. Phosphatidylserine decarboxylase (n-C14:0), encoded by WP_012420686.1.
- H+ + Phosphate + Cis-tetradec-7-enoyl-[acyl-carrier protein] (n-C14:1) → Acyl carrier protein + Tetradecanoyl-phosphate (n-C14:1) in the cytosol. Acyl-(acyl carrier protein):phosphate acyltransferase (C14:1), encoded by plsX [WP_012419323_1].
- Glycerol 3-phosphate + Tetradecanoyl-phosphate (n-C14:1) → 1-tetradec-7-enoyl-sn-glycerol 3-phosphate + H+ + Phosphate in the cytosol. Acyl-phosphate:glycerol-3-phosphate acyltransferase (C14:1), encoded by plsY [WP_012419845_1].
- 1-tetradec-7-enoyl-sn-glycerol 3-phosphate + Cis-tetradec-7-enoyl-[acyl-carrier protein] (n-C14:1) → Acyl carrier protein + 1,2-ditetradec-7-enoyl-sn-glycerol 3-phosphate in the cytosol. 1-tetradec-7-enoyl-sn-glycerol 3-phosphate O-acyltransferase (n-C14:1) (EC 2.3.1.51), no gene assigned.
- CTP + H+ + 1,2-ditetradec-7-enoyl-sn-glycerol 3-phosphate → CDP-1,2-ditetradec-7-enoylglycerol + Diphosphate in the cytosol. CDP-diacylglycerol synthetase (n-C14:1) (EC 2.7.7.41), encoded by GOZ73_RS09150 [WP_031931152_1].
- CDP-1,2-ditetradec-7-enoylglycerol + Glycerol 3-phosphate → CMP + H+ + Phosphatidylglycerophosphate (ditetradec-7-enoyl, n-C14:1) in the cytosol. Phosphatidylglycerol synthase (n-C14:1), encoded by WP_035195846.1.
- H+ + Palmitoyl-ACP (n-C16:0ACP) + Phosphate → Acyl carrier protein + Hexadecanoyl-phosphate (n-C16:0) in the cytosol. Acyl-(acyl carrier protein):phosphate acyltransferase (C16:0), encoded by plsX [WP_012419323_1].
- Glycerol 3-phosphate + Hexadecanoyl-phosphate (n-C16:0) → 1-hexadecanoyl-sn-glycerol 3-phosphate + H+ + Phosphate in the cytosol. Acyl-phosphate:glycerol-3-phosphate acyltransferase (C16:0), encoded by plsY [WP_012419845_1].
- 1-hexadecanoyl-sn-glycerol 3-phosphate + Palmitoyl-ACP (n-C16:0ACP) → Acyl carrier protein + 1,2-dihexadecanoyl-sn-glycerol 3-phosphate in the cytosol. 1-hexadecanoyl-sn-glycerol 3-phosphate O-acyltransferase (n-C16:0) (EC 2.3.1.51), encoded by WP_012419647.1.
- CTP + H+ + 1,2-dihexadecanoyl-sn-glycerol 3-phosphate → CDP-1,2-dihexadecanoylglycerol + Diphosphate in the cytosol. CDP-diacylglycerol synthetase (n-C16:0) (EC 2.7.7.41), encoded by WP_031930489.1 or GOZ73_RS09150 [WP_031931152_1].
- CDP-1,2-dihexadecanoylglycerol + Glycerol 3-phosphate → CMP + H+ + Phosphatidylglycerophosphate (dihexadecanoyl, n-C16:0) in the cytosol. Phosphatidylglycerol synthase (n-C16:0) (EC 2.7.8.5), encoded by WP_035195846.1.
- CDP-1,2-dihexadecanoylglycerol + L-Serine → CMP + H+ + Phosphatidylserine (dihexadecanoyl, n-C16:0) in the cytosol. Phosphatidylserine syntase (n-C16:0) (EC 2.7.8.8), encoded by WP_012420423.1.
- H+ + Phosphatidylserine (dihexadecanoyl, n-C16:0) → CO2 + Phosphatidylethanolamine (dihexadecanoyl, n-C16:0) in the cytosol. Phosphatidylserine decarboxylase (n-C16:0) (EC 4.1.1.65), encoded by WP_012420686.1.
- H+ + Cis-hexadec-9-enoyl-[acyl-carrier protein] (n-C16:1) + Phosphate → Acyl carrier protein + Hexadecanoyl-phosphate (n-C16:1) in the cytosol. Acyl-(acyl carrier protein):phosphate acyltransferase (C16:1), encoded by plsX [WP_012419323_1].
- Glycerol 3-phosphate + Hexadecanoyl-phosphate (n-C16:1) → 1-hexadec-9-enoyl-sn-glycerol 3-phosphate + H+ + Phosphate in the cytosol. Acyl-phosphate:glycerol-3-phosphate acyltransferase (C16:1), encoded by plsY [WP_012419845_1].
- 1-hexadec-9-enoyl-sn-glycerol 3-phosphate + Cis-hexadec-9-enoyl-[acyl-carrier protein] (n-C16:1) → Acyl carrier protein + 1,2-dihexadec-9-enoyl-sn-glycerol 3-phosphate in the cytosol. 1-hexadec-7-enoyl-sn-glycerol 3-phosphate O-acyltransferase (n-C16:1) (EC 2.3.1.51), encoded by WP_012419647.1.
- CTP + H+ + 1,2-dihexadec-9-enoyl-sn-glycerol 3-phosphate → CDP-1,2-dihexadec-9-enoylglycerol + Diphosphate in the cytosol. CDP-diacylglycerol synthetase (n-C16:1) (EC 2.7.7.41), encoded by WP_031930489.1 or GOZ73_RS09150 [WP_031931152_1].
- CDP-1,2-dihexadec-9-enoylglycerol + Glycerol 3-phosphate → CMP + H+ + Phosphatidylglycerophosphate (dihexadec-9-enoyl, n-C16:1) in the cytosol. Phosphatidylglycerol synthase (n-C16:1) (EC 2.7.8.5), encoded by WP_035195846.1.
- H+ + Octadecanoyl-ACP (n-C18:0ACP) + Phosphate → Acyl carrier protein + Octadecanoyl-phosphate (n-C18:0) in the cytosol. Acyl-(acyl carrier protein):phosphate acyltransferase (C18:0), encoded by plsX [WP_012419323_1].
- Glycerol 3-phosphate + Octadecanoyl-phosphate (n-C18:0) → 1-octadecanoyl-sn-glycerol 3-phosphate + H+ + Phosphate in the cytosol. Acyl-phosphate:glycerol-3-phosphate acyltransferase (C18:0), encoded by plsY [WP_012419845_1].
- 1-octadecanoyl-sn-glycerol 3-phosphate + Octadecanoyl-ACP (n-C18:0ACP) → Acyl carrier protein + 1,2-dioctadecanoyl-sn-glycerol 3-phosphate in the cytosol. 1-octadecanoyl-sn-glycerol 3-phosphate O-acyltransferase (n-C18:0) (EC 2.3.1.51), encoded by WP_012419647.1.
- CTP + H+ + 1,2-dioctadecanoyl-sn-glycerol 3-phosphate → CDP-1,2-dioctadecanoylglycerol + Diphosphate in the cytosol. CDP-diacylglycerol synthetase (n-C18:0) (EC 2.7.7.41), encoded by WP_031930489.1 or GOZ73_RS09150 [WP_031931152_1].
- CDP-1,2-dioctadecanoylglycerol + Glycerol 3-phosphate → CMP + H+ + Phosphatidylglycerophosphate (dioctadecanoyl, n-C18:0) in the cytosol. Phosphatidylglycerol synthase (n-C18:0) (EC 2.7.8.5), encoded by WP_035195846.1.
- CDP-1,2-dioctadecanoylglycerol + L-Serine → CMP + H+ + Phosphatidylserine (dioctadecanoyl, n-C18:0) in the cytosol. Phosphatidylserine syntase (n-C18:0) (EC 2.7.8.8), encoded by WP_012420423.1.
- H+ + Phosphatidylserine (dioctadecanoyl, n-C18:0) → CO2 + Phosphatidylethanolamine (dioctadecanoyl, n-C18:0) in the cytosol. Phosphatidylserine decarboxylase (n-C18:0) (EC 4.1.1.65), encoded by WP_012420686.1.
- H+ + Cis-octadec-11-enoyl-[acyl-carrier protein] (n-C18:1) + Phosphate → Acyl carrier protein + Octadecanoyl-phosphate (n-C18:1) in the cytosol. Acyl-(acyl carrier protein):phosphate acyltransferase (C18:1), encoded by plsX [WP_012419323_1].
- Glycerol 3-phosphate + Octadecanoyl-phosphate (n-C18:1) → 1-octadec-11-enoyl-sn-glycerol 3-phosphate + H+ + Phosphate in the cytosol. Acyl-phosphate:glycerol-3-phosphate acyltransferase (C18:1), encoded by plsY [WP_012419845_1].
- 1-octadec-11-enoyl-sn-glycerol 3-phosphate + Cis-octadec-11-enoyl-[acyl-carrier protein] (n-C18:1) → Acyl carrier protein + 1,2-dioctadec-11-enoyl-sn-glycerol 3-phosphate in the cytosol. 1-octadec-7-enoyl-sn-glycerol 3-phosphate O-acyltransferase (n-C18:1) (EC 2.3.1.51), encoded by WP_012419647.1.
- CTP + H+ + 1,2-dioctadec-11-enoyl-sn-glycerol 3-phosphate → CDP-1,2-dioctadec-11-enoylglycerol + Diphosphate in the cytosol. CDP-diacylglycerol synthetase (n-C18:1) (EC 2.7.7.41), encoded by WP_031930489.1 or GOZ73_RS09150 [WP_031931152_1].
- CDP-1,2-dioctadec-11-enoylglycerol + Glycerol 3-phosphate → CMP + H+ + Phosphatidylglycerophosphate (dioctadec-11-enoyl, n-C18:1) in the cytosol. Phosphatidylglycerol synthase (n-C18:1) (EC 2.7.8.5), encoded by WP_035195846.1.
- CDP-1,2-dioctadec-11-enoylglycerol + L-Serine → CMP + H+ + Phosphatidylserine (dioctadec-11-enoyl, n-C18:1) in the cytosol. Phosphatidylserine syntase (n-C18:1) (EC 2.7.8.8), encoded by WP_012420423.1.
- H+ + Phosphatidylserine (dioctadec-11-enoyl, n-C18:1) → CO2 + Phosphatidylethanolamine (dioctadec-11-enoyl, n-C18:1) in the cytosol. Phosphatidylserine decarboxylase (n-C18:1) (EC 4.1.1.65), encoded by WP_012420686.1.
- Acetol + H+ + NADH → (R)-Propane-1,2-diol + NAD+ in the cytosol. Aldose reductase (acetol), no gene assigned.
- 2-dodecanoyl-sn-glycerol 3-phosphate + H2O → Dodecanoate (n-C12:0) + Glycerol 3-phosphate + 2 H+ in the cytosol. Lysophospholipase L2 (2-acylglycerophosphotidate, n-C12:0) (EC 3.1.1.5), no gene assigned.
- 2-Acyl-sn-glycero-3-phosphoethanolamine (n-C12:0) + ATP + Dodecanoate (n-C12:0) → AMP + Phosphatidylethanolamine (didodecanoyl, n-C12:0) + Diphosphate in the cytosol. 2-acyl-glycerophospho-ethanolamine acyltransferase (n-C12:0), encoded by WP_012419647.1 or WP_052294480.1.
- 2-Acyl-sn-glycero-3-phosphoglycerol (n-C12:0) + ATP + Dodecanoate (n-C12:0) → AMP + Phosphatidylglycerol (didodecanoyl, n-C12:0) + Diphosphate in the cytosol. 2-acyl-glycerophospho-glycerol acyltransferase (n-C12:0), encoded by WP_012419647.1 or WP_052294480.1.
- Glycerol 3-phosphate + Palmitoyl-ACP (n-C16:0ACP) → 1-hexadecanoyl-sn-glycerol 3-phosphate + Acyl carrier protein in the cytosol. Glycerol-3-phosphate acyltransferase (C16:0) (EC 2.3.1.15), encoded by plsY [WP_012419845_1].
- Glycerol 3-phosphate + Cis-hexadec-9-enoyl-[acyl-carrier protein] (n-C16:1) → 1-hexadec-9-enoyl-sn-glycerol 3-phosphate + Acyl carrier protein in the cytosol. Glycerol-3-phosphate acyltransferase (C16:1) (EC 2.3.1.15), encoded by plsY [WP_012419845_1].
- Glycerol 3-phosphate + Octadecanoyl-ACP (n-C18:0ACP) → 1-octadecanoyl-sn-glycerol 3-phosphate + Acyl carrier protein in the cytosol. Glycerol-3-phosphate acyltransferase (C18:0) (EC 2.3.1.15), encoded by plsY [WP_012419845_1].
- Glycerol 3-phosphate + Cis-octadec-11-enoyl-[acyl-carrier protein] (n-C18:1) → 1-octadec-11-enoyl-sn-glycerol 3-phosphate + Acyl carrier protein in the cytosol. Glycerol-3-phosphate acyltransferase (C18:1) (EC 2.3.1.15), encoded by plsY [WP_012419845_1].
- Glycerol 3-phosphate + NAD+ ⇌ Dihydroxyacetone phosphate + H+ + NADH in the cytosol. Glycerol-3-phosphate dehydrogenase (NAD) (EC 1.1.1.94), encoded by WP_012419844.1.
- 2-tetradecanoyl-sn-glycerol 3-phosphate + H2O → Glycerol 3-phosphate + 2 H+ + Tetradecanoate (n-C14:0) in the cytosol. Lysophospholipase L2 (2-acylglycerophosphotidate, n-C14:0) (EC 3.1.1.5), no gene assigned.
- 2-Acyl-sn-glycero-3-phosphoethanolamine (n-C14:0) + ATP + Tetradecanoate (n-C14:0) → AMP + Phosphatidylethanolamine (ditetradecanoyl, n-C14:0) + Diphosphate in the cytosol. 2-acyl-glycerophospho-ethanolamine acyltransferase (n-C14:0), encoded by WP_012419647.1 or WP_052294480.1.
- 2-Acyl-sn-glycero-3-phosphoglycerol (n-C14:0) + ATP + Tetradecanoate (n-C14:0) → AMP + Phosphatidylglycerol (ditetradecanoyl, n-C14:0) + Diphosphate in the cytosol. 2-acyl-glycerophospho-glycerol acyltransferase (n-C14:0), encoded by WP_012419647.1 or WP_052294480.1.
- 2-tetradec-7-enoyl-sn-glycerol 3-phosphate + H2O → Glycerol 3-phosphate + 2 H+ + Tetradecenoate (n-C14:1) in the cytosol. Lysophospholipase L2 (2-acylglycerophosphotidate, n-C14:1) (EC 3.1.1.5), no gene assigned.
- 2-Acyl-sn-glycero-3-phosphoethanolamine (n-C14:1) + ATP + Tetradecenoate (n-C14:1) → AMP + Phosphatidylethanolamine (ditetradec-7-enoyl, n-C14:1) + Diphosphate in the cytosol. 2-acyl-glycerophospho-ethanolamine acyltransferase (n-C14:1), encoded by WP_012419647.1 or WP_052294480.1.
- 2-Acyl-sn-glycero-3-phosphoglycerol (n-C14:1) + ATP + Tetradecenoate (n-C14:1) → AMP + Phosphatidylglycerol (ditetradec-7-enoyl, n-C14:1) + Diphosphate in the cytosol. 2-acyl-glycerophospho-glycerol acyltransferase (n-C14:1), encoded by WP_012419647.1 or WP_052294480.1.
- 2-hexadecanoyl-sn-glycerol 3-phosphate + H2O → Glycerol 3-phosphate + 2 H+ + Hexadecanoate (n-C16:0) in the cytosol. Lysophospholipase L2 (2-acylglycerophosphotidate, n-C16:0) (EC 3.1.1.5), no gene assigned.
- 2-Acyl-sn-glycero-3-phosphoethanolamine (n-C16:0) + ATP + Hexadecanoate (n-C16:0) → AMP + Phosphatidylethanolamine (dihexadecanoyl, n-C16:0) + Diphosphate in the cytosol. 2-acyl-glycerophospho-ethanolamine acyltransferase (n-C16:0) (EC 2.3.1.40), encoded by WP_012419647.1 or WP_052294480.1.
- 2-Acyl-sn-glycero-3-phosphoglycerol (n-C16:0) + ATP + Hexadecanoate (n-C16:0) → AMP + Phosphatidylglycerol (dihexadecanoyl, n-C16:0) + Diphosphate in the cytosol. 2-acyl-glycerophospho-glycerol acyltransferase (n-C16:0), encoded by WP_012419647.1 or WP_052294480.1.
- 2-hexadec-9-enoyl-sn-glycerol 3-phosphate + H2O → Glycerol 3-phosphate + 2 H+ + Hexadecenoate (n-C16:1) in the cytosol. Lysophospholipase L2 (2-acylglycerophosphotidate, n-C16:1), no gene assigned.
- 2-Acyl-sn-glycero-3-phosphoethanolamine (n-C16:1) + ATP + Hexadecenoate (n-C16:1) → AMP + Phosphatidylethanolamine (dihexadec-9enoyl, n-C16:1) + Diphosphate in the cytosol. 2-acyl-glycerophospho-ethanolamine acyltransferase (n-C16:1), encoded by WP_012419647.1 or WP_052294480.1.
- 2-Acyl-sn-glycero-3-phosphoglycerol (n-C16:1) + ATP + Hexadecenoate (n-C16:1) → AMP + Phosphatidylglycerol (dihexadec-9-enoyl, n-C16:1) + Diphosphate in the cytosol. 2-acyl-glycerophospho-glycerol acyltransferase (n-C16:1), encoded by WP_012419647.1 or WP_052294480.1.
- 2-octadecanoyl-sn-glycerol 3-phosphate + H2O → Glycerol 3-phosphate + 2 H+ + Octadecanoate (n-C18:0) in the cytosol. Lysophospholipase L2 (2-acylglycerophosphotidate, n-C18:0) (EC 3.1.1.5), no gene assigned.
- 2-Acyl-sn-glycero-3-phosphoethanolamine (n-C18:0) + ATP + Octadecanoate (n-C18:0) → AMP + Phosphatidylethanolamine (dioctadecanoyl, n-C18:0) + Diphosphate in the cytosol. 2-acyl-glycerophospho-ethanolamine acyltransferase (n-C18:0) (EC 2.3.1.40), encoded by WP_012419647.1 or WP_052294480.1.
- 2-Acyl-sn-glycero-3-phosphoglycerol (n-C18:0) + ATP + Octadecanoate (n-C18:0) → AMP + Phosphatidylglycerol (dioctadecanoyl, n-C18:0) + Diphosphate in the cytosol. 2-acyl-glycerophospho-glycerol acyltransferase (n-C18:0), encoded by WP_012419647.1 or WP_052294480.1.
- 2-octadec-11-enoyl-sn-glycerol 3-phosphate + H2O → Glycerol 3-phosphate + 2 H+ + Octadecenoate (n-C18:1) in the cytosol. Lysophospholipase L2 (2-acylglycerophosphotidate, n-C18:1), no gene assigned.
- 2-Acyl-sn-glycero-3-phosphoethanolamine (n-C18:1) + ATP + Octadecenoate (n-C18:1) → AMP + Phosphatidylethanolamine (dioctadec-11-enoyl, n-C18:1) + Diphosphate in the cytosol. 2-acyl-glycerophospho-ethanolamine acyltransferase (n-C18:1), encoded by WP_012419647.1 or WP_052294480.1.
- 2-Acyl-sn-glycero-3-phosphoglycerol (n-C18:1) + ATP + Octadecenoate (n-C18:1) → AMP + Phosphatidylglycerol (dioctadec-11-enoyl, n-C18:1) + Diphosphate in the cytosol. 2-acyl-glycerophospho-glycerol acyltransferase (n-C18:1), encoded by WP_012419647.1 or WP_052294480.1.
- 2-Acyl-sn-glycero-3-phosphoethanolamine (n-C12:0) + H2O → Dodecanoate (n-C12:0) + Sn-Glycero-3-phosphoethanolamine + H+ in the cytosol. Lysophospholipase L2 (2-acylglycerophosphoethanolamine, n-C12:0), no gene assigned.
- Sn-Glycero-3-phosphoethanolamine + H2O → Ethanolamine + Glycerol 3-phosphate + H+ in the cytosol. Glycerophosphodiester phosphodiesterase (Glycerophosphoethanolamine) (EC 3.1.4.46), no gene assigned.
- 2-Acyl-sn-glycero-3-phosphoethanolamine (n-C14:0) + H2O → Sn-Glycero-3-phosphoethanolamine + H+ + Tetradecanoate (n-C14:0) in the cytosol. Lysophospholipase L2 (2-acylglycerophosphoethanolamine, n-C14:0), no gene assigned.
- 2-Acyl-sn-glycero-3-phosphoethanolamine (n-C16:0) + H2O → Sn-Glycero-3-phosphoethanolamine + H+ + Hexadecanoate (n-C16:0) in the cytosol. Lysophospholipase L2 (2-acylglycerophosphoethanolamine, n-C16:0) (EC 3.1.1.5), no gene assigned.
- 2-Acyl-sn-glycero-3-phosphoethanolamine (n-C18:0) + H2O → Sn-Glycero-3-phosphoethanolamine + H+ + Octadecanoate (n-C18:0) in the cytosol. Lysophospholipase L2 (2-acylglycerophosphoethanolamine, n-C18:0) (EC 3.1.1.5), no gene assigned.
- 2-Acyl-sn-glycero-3-phosphoethanolamine (n-C18:1) + H2O → Sn-Glycero-3-phosphoethanolamine + H+ + Octadecenoate (n-C18:1) in the cytosol. Lysophospholipase L2 (2-acylglycerophosphoethanolamine, n-C18:1), no gene assigned.
- 2-Acyl-sn-glycero-3-phosphoglycerol (n-C14:0) + H2O → Glycerophosphoglycerol + H+ + Tetradecanoate (n-C14:0) in the cytosol. Lysophospholipase L2 (2-acylglycerophosphoglycerol, n-C14:0), no gene assigned.
- Glycerophosphoglycerol + H2O → Glycerol + Glycerol 3-phosphate + H+ in the cytosol. Glycerophosphodiester phosphodiesterase (Glycerophosphoglycerol) (EC 3.1.4.46), no gene assigned.
- 2-Acyl-sn-glycero-3-phosphoglycerol (n-C14:1) + H2O → Glycerophosphoglycerol + H+ + Tetradecenoate (n-C14:1) in the cytosol. Lysophospholipase L2 (2-acylglycerophosphoglycerol, n-C14:1), no gene assigned.
- H2O + Phosphatidylglycerophosphate (didodecanoyl, n-C12:0) → Phosphatidylglycerol (didodecanoyl, n-C12:0) + Phosphate in the periplasm. Phosphatidylglycerol phosphate phosphatase (periplasm, n-C14:0) (EC 3.1.3.27), no gene assigned.
- 2 Phosphatidylglycerol (didodecanoyl, n-C12:0) ⇌ Cardiolipin (tetradodecanoyl, n-C12:0) + Glycerol in the periplasm. Cardiolipin synthase (periplasmic, n-C12:0), encoded by WP_052294493.1.
- Cardiolipin (tetradodecanoyl, n-C12:0) + H2O → H+ + 1,2-didodecanoyl-sn-glycerol 3-phosphate + Phosphatidylglycerol (didodecanoyl, n-C12:0) in the periplasm. Cardiolipin hydrolase (periplasm, n-C12:0), no gene assigned.
- H2O + 1,2-didodecanoyl-sn-glycerol 3-phosphate → 2-dodecanoyl-sn-glycerol 3-phosphate + Dodecanoate (n-C12:0) in the periplasm. Phospholipase A1 (phosphatidate, n-C12:0) (periplasm) (EC 3.1.1.32), no gene assigned.
- H2O + Phosphatidylglycerol (didodecanoyl, n-C12:0) → 2-Acyl-sn-glycero-3-phosphoglycerol (n-C12:0) + Dodecanoate (n-C12:0) + H+ in the periplasm. Phospholipase A1 (phosphatidylglycerol, n-C12:0) (periplasm), no gene assigned.
- 2 Phosphatidylglycerol (dihexadecanoyl, n-C16:0) ⇌ Cardiolipin (tetrahexadecanoyl, n-C16:0) + Glycerol in the periplasm. Cardiolipin synthase (periplasmic, n-C16:0), encoded by WP_052294493.1.
- Cardiolipin (tetrahexadecanoyl, n-C16:0) + H2O → H+ + 1,2-dihexadecanoyl-sn-glycerol 3-phosphate + Phosphatidylglycerol (dihexadecanoyl, n-C16:0) in the periplasm. Cardiolipin hydrolase (periplasm, n-C16:0), no gene assigned.
- H2O + 1,2-dihexadecanoyl-sn-glycerol 3-phosphate → 2-hexadecanoyl-sn-glycerol 3-phosphate + Hexadecanoate (n-C16:0) in the periplasm. Phospholipase A1 (phosphatidate, n-C16:0) (periplasm) (EC 3.1.1.32), no gene assigned.
- H2O + Phosphatidylglycerol (dihexadecanoyl, n-C16:0) → 2-Acyl-sn-glycero-3-phosphoglycerol (n-C16:0) + H+ + Hexadecanoate (n-C16:0) in the periplasm. Phospholipase A1 (phosphatidylglycerol, n-C16:0) (periplasm), no gene assigned.
- 2 Phosphatidylglycerol (dihexadec-9-enoyl, n-C16:1) ⇌ Cardiolipin (tetrahexadec-9-enoyl, n-C16:1) + Glycerol in the periplasm. Cardiolipin synthase (periplasmic, n-C16:1), encoded by WP_052294493.1.
- Cardiolipin (tetrahexadec-9-enoyl, n-C16:1) + H2O → H+ + 1,2-dihexadec-9-enoyl-sn-glycerol 3-phosphate + Phosphatidylglycerol (dihexadec-9-enoyl, n-C16:1) in the periplasm. Cardiolipin hydrolase (periplasm, n-C16:1), no gene assigned.
- H2O + 1,2-dihexadec-9-enoyl-sn-glycerol 3-phosphate → 2-hexadec-9-enoyl-sn-glycerol 3-phosphate + Hexadecenoate (n-C16:1) in the periplasm. Phospholipase A1 (phosphatidate, n-C16:1) (periplasm), no gene assigned.
- H2O + Phosphatidylglycerol (dihexadec-9-enoyl, n-C16:1) → 2-Acyl-sn-glycero-3-phosphoglycerol (n-C16:1) + H+ + Hexadecenoate (n-C16:1) in the periplasm. Phospholipase A1 (phosphatidylglycerol, n-C16:1) (periplasm), no gene assigned.
- 2 Phosphatidylglycerol (dioctadecanoyl, n-C18:0) ⇌ Cardiolipin (tetraoctadecanoyl, n-C18:0) + Glycerol in the periplasm. Cardiolipin synthase (periplasmic, n-C18:0), encoded by WP_052294493.1.
- Cardiolipin (tetraoctadecanoyl, n-C18:0) + H2O → H+ + 1,2-dioctadecanoyl-sn-glycerol 3-phosphate + Phosphatidylglycerol (dioctadecanoyl, n-C18:0) in the periplasm. Cardiolipin hydrolase (periplasm, n-C18:0), no gene assigned.
- H2O + 1,2-dioctadecanoyl-sn-glycerol 3-phosphate → 2-octadecanoyl-sn-glycerol 3-phosphate + Octadecanoate (n-C18:0) in the periplasm. Phospholipase A1 (phosphatidate, n-C18:0) (periplasm) (EC 3.1.1.32), no gene assigned.
- H2O + Phosphatidylglycerol (dioctadecanoyl, n-C18:0) → 2-Acyl-sn-glycero-3-phosphoglycerol (n-C18:0) + H+ + Octadecanoate (n-C18:0) in the periplasm. Phospholipase A1 (phosphatidylglycerol, n-C18:0) (periplasm), no gene assigned.
- 2 Phosphatidylglycerol (dioctadec-11-enoyl, n-C18:1) ⇌ Cardiolipin (tetraoctadec-11-enoyl, n-C18:1) + Glycerol in the periplasm. Cardiolipin synthase (periplasmic, n-C18:1), encoded by WP_052294493.1.
- Cardiolipin (tetraoctadec-11-enoyl, n-C18:1) + H2O → H+ + 1,2-dioctadec-11-enoyl-sn-glycerol 3-phosphate + Phosphatidylglycerol (dioctadec-11-enoyl, n-C18:1) in the periplasm. Cardiolipin hydrolase (periplasm, n-C18:1), no gene assigned.
- H2O + 1,2-dioctadec-11-enoyl-sn-glycerol 3-phosphate → 2-octadec-11-enoyl-sn-glycerol 3-phosphate + Octadecenoate (n-C18:1) in the periplasm. Phospholipase A1 (phosphatidate, n-C18:1) (periplasm), no gene assigned.
- H2O + Phosphatidylglycerol (dioctadec-11-enoyl, n-C18:1) → 2-Acyl-sn-glycero-3-phosphoglycerol (n-C18:1) + H+ + Octadecenoate (n-C18:1) in the periplasm. Phospholipase A1 (phosphatidylglycerol, n-C18:1) (periplasm), no gene assigned.
- H2O + Phosphatidylglycerophosphate (ditetradecanoyl, n-C14:0) → Phosphatidylglycerol (ditetradecanoyl, n-C14:0) + Phosphate in the periplasm. Phosphatidylglycerol phosphate phosphatase (periplasm, n-C14:0), no gene assigned.
- H2O + Phosphatidylglycerol (ditetradecanoyl, n-C14:0) → 2-Acyl-sn-glycero-3-phosphoglycerol (n-C14:0) + H+ + Tetradecanoate (n-C14:0) in the periplasm. Phospholipase A1 (phosphatidylglycerol, n-C14:0) (periplasm), no gene assigned.
- H2O + Phosphatidylglycerophosphate (ditetradec-7-enoyl, n-C14:1) → Phosphatidylglycerol (ditetradec-7-enoyl, n-C14:1) + Phosphate in the periplasm. Phosphatidylglycerol phosphate phosphatase (periplasm, n-C14:1), no gene assigned.
- H2O + Phosphatidylglycerol (ditetradec-7-enoyl, n-C14:1) → 2-Acyl-sn-glycero-3-phosphoglycerol (n-C14:1) + H+ + Tetradecenoate (n-C14:1) in the periplasm. Phospholipase A1 (phosphatidylglycerol, n-C14:1) (periplasm), no gene assigned.
- H2O + Phosphatidylglycerophosphate (dihexadecanoyl, n-C16:0) → Phosphatidylglycerol (dihexadecanoyl, n-C16:0) + Phosphate in the periplasm. Phosphatidylglycerol phosphate phosphatase (periplasm, n-C16:0) (EC 3.1.3.27), no gene assigned.
- H2O + Phosphatidylglycerophosphate (dihexadec-9-enoyl, n-C16:1) → Phosphatidylglycerol (dihexadec-9-enoyl, n-C16:1) + Phosphate in the periplasm. Phosphatidylglycerol phosphate phosphatase (periplasm, n-C16:1) (EC 3.1.3.27), no gene assigned.
- H2O + Phosphatidylglycerophosphate (dioctadecanoyl, n-C18:0) → Phosphatidylglycerol (dioctadecanoyl, n-C18:0) + Phosphate in the periplasm. Phosphatidylglycerol phosphate phosphatase (periplasm, n-C18:0) (EC 3.1.3.27), no gene assigned.
- H2O + Phosphatidylglycerophosphate (dioctadec-11-enoyl, n-C18:1) → Phosphatidylglycerol (dioctadec-11-enoyl, n-C18:1) + Phosphate in the periplasm. Phosphatidylglycerol phosphate phosphatase (periplasm, n-C18:1) (EC 3.1.3.27), no gene assigned.
- H2O + 1,2-ditetradecanoyl-sn-glycerol 3-phosphate → 2-tetradecanoyl-sn-glycerol 3-phosphate + Tetradecanoate (n-C14:0) in the periplasm. Phospholipase A1 (phosphatidate, n-C14:0) (periplasm) (EC 3.1.1.32), no gene assigned.
- H2O + 1,2-ditetradec-7-enoyl-sn-glycerol 3-phosphate → 2-tetradec-7-enoyl-sn-glycerol 3-phosphate + Tetradecenoate (n-C14:1) in the periplasm. Phospholipase A1 (phosphatidate, n-C14:1) (periplasm) (EC 3.1.1.32), no gene assigned.
- H2O + Phosphatidylethanolamine (didodecanoyl, n-C12:0) → 2-Acyl-sn-glycero-3-phosphoethanolamine (n-C12:0) + Dodecanoate (n-C12:0) + H+ in the periplasm. Phospholipase A1 (phosphatidylethanolamine, n-C12:0) (periplasm), no gene assigned.
- H2O + Phosphatidylethanolamine (ditetradecanoyl, n-C14:0) → 2-Acyl-sn-glycero-3-phosphoethanolamine (n-C14:0) + H+ + Tetradecanoate (n-C14:0) in the periplasm. Phospholipase A1 (phosphatidylethanolamine, n-C14:0) (periplasm), no gene assigned.
- H2O + Phosphatidylethanolamine (ditetradec-7-enoyl, n-C14:1) → 2-Acyl-sn-glycero-3-phosphoethanolamine (n-C14:1) + H+ + Tetradecenoate (n-C14:1) in the periplasm. Phospholipase A1 (phosphatidylethanolamine, n-C14:1) (periplasm), no gene assigned.
- H2O + Phosphatidylethanolamine (dihexadecanoyl, n-C16:0) → 2-Acyl-sn-glycero-3-phosphoethanolamine (n-C16:0) + H+ + Hexadecanoate (n-C16:0) in the periplasm. Phospholipase A1 (phosphatidylethanolamine, n-C16:0) (periplasm) (EC 3.1.1.32), no gene assigned.
- H2O + Phosphatidylethanolamine (dihexadec-9enoyl, n-C16:1) → 2-Acyl-sn-glycero-3-phosphoethanolamine (n-C16:1) + H+ + Hexadecenoate (n-C16:1) in the periplasm. Phospholipase A1 (phosphatidylethanolamine, n-C16:1) (periplasm), no gene assigned.
- H2O + Phosphatidylethanolamine (dioctadecanoyl, n-C18:0) → 2-Acyl-sn-glycero-3-phosphoethanolamine (n-C18:0) + H+ + Octadecanoate (n-C18:0) in the periplasm. Phospholipase A1 (phosphatidylethanolamine, n-C18:0) (periplasm) (EC 3.1.1.32), no gene assigned.
- H2O + Phosphatidylethanolamine (dioctadec-11-enoyl, n-C18:1) → 2-Acyl-sn-glycero-3-phosphoethanolamine (n-C18:1) + H+ + Octadecenoate (n-C18:1) in the periplasm. Phospholipase A1 (phosphatidylethanolamine, n-C18:1) (periplasm), no gene assigned.

Genes: WP_012419647.1, WP_052294480.1, plsX, plsY, WP_052294493.1, WP_031930489.1, GOZ73_RS09150, WP_012419844.1, WP_035195846.1, WP_012420686.1, WP_012420423.1